One subsystem of Methylococcus capsulatus str. Bath SEED model (ModelSEED/ProjectNotebooks), a genome-scale metabolic model of Methylococcus capsulatus str. Bath: 4 reactions and 4 genes.

1. D-erythrose 4-phosphate:NAD+ oxidoreductase, EC 1.2.1.72
   H2O + NAD + D-Erythrose4-phosphate <-> NADH + 2 H+ + 4-Phosphoerythronate  (cytosol)
   Genes: peg.2528

2. pyridoxine 5'-phosphate synthase, EC 2.6.99.2
   1-deoxy-D-xylulose5-phosphate + 3-Amino-2-oxopropyl phosphate -> 2 H2O + Phosphate + 2 H+ + Pyridoxine phosphate  (cytosol)
   Genes: peg.1288

3. NAD-dependent threonine 4-phosphate dehydrogenase, EC 1.1.1.262
   NAD + 4-(Phosphonooxy)-threonine <-> NADH + H+ + 2-Amino-3-oxo-4-phosphonooxybutyrate  (cytosol)
   Genes: peg.1218

4. O-Phospho-4-hydroxy-L-threonine:2-oxoglutarate aminotransferase, EC 2.6.1.52
   2-Oxoglutarate + 4-(Phosphonooxy)-threonine <-> L-Glutamate + 2-Oxo-3-hydroxy-4-phosphobutanoate  (cytosol)
   Genes: peg.786

Genes: peg.2528, peg.1288, peg.1218, peg.786

Subsystem: Pyridoxin (Vitamin B6) Biosynthesis